One subsystem of bin_19 (msysbio/microbetag), a genome-scale metabolic model of an organism or community that the file does not name: 5 reactions and 5 genes.
The model file names no subsystems; reactions are grouped by the subsystem or pathway that their identifiers have in BiGG, VMH, KEGG or MetaCyc, so a group may be only a fragment of its pathway.

1. Propionyladenylate:CoA propionyltransferase, EC 6.2.1.1, 6.2.1.17
   Propionyladenylate + CoA → AMP + H+ + Propionyl-CoA  (cytosol)
   Genes: bin_19.peg.1778

2. propanoyl-CoA:phosphate propanoyltransferase, EC 2.3.1.-, 2.3.1.222, 2.3.1.8
   Propionyl-CoA + Phosphate ⇌ Propionyl phosphate + CoA  (cytosol)
   Genes: bin_19.peg.3147

3. propanoyl-CoA:formate C-propanoyltransferase, EC 2.3.1.-, 2.3.1.54
   Formate + Propionyl-CoA → CoA + 2-Oxobutyrate  (cytosol)

4. 2-oxobutanoate:ferredoxin 2-oxidoreductase (CoA-propanoylating), EC 1.2.7.1, 1.2.7.2
   CoA + 2-Oxobutyrate + 2 Oxidizedferredoxin → CO2 + H+ + Propionyl-CoA + 2 Reducedferredoxin  (cytosol)

5. Propane-1,3-diol:NAD+ 1-oxidoreductase, EC 1.1.1.1, 1.1.1.202
   Propanal + NADH + H+ ⇌ Optal + NAD  (cytosol)
   Genes: bin_19.peg.3261 or bin_19.peg.1971 or bin_19.peg.110

Genes: bin_19.peg.3147, bin_19.peg.1778, bin_19.peg.3261, bin_19.peg.1971, bin_19.peg.110

Subsystem: Propanoate metabolism